Glycine and Serine Metabolism in Saccharomyces cerevisiae S288C
Subsystem of cerevisiaeMod1accoa (notblank/Sacaromises-B-and-C), a genome-scale metabolic model of Saccharomyces cerevisiae S288C. It holds 11 reactions and 14 genes.
The model file names no subsystems; reactions are grouped by the subsystem or pathway that their identifiers have in BiGG, VMH, KEGG or MetaCyc, so a group may be only a fragment of its pathway.

1. Alanine glyoxylate aminotransferase  irreversible (AGTi), EC 2.6.1.44
   L-Alanine + Glyoxylate → Glycine + Pyruvate  (cytosol)
   Genes: AGX1 [YFL030W]

2. Glycine hydroxymethyltransferase, reversible (GHMT2r), EC 2.1.2.1
   L-Serine + 5,6,7,8-Tetrahydrofolate ⇌ Glycine + H2O + 5,10-Methylenetetrahydrofolate  (cytosol)
   Genes: SHM2 [YLR058C]

3. Glycine cleavage complex  lipoamide   mitochondrial (GCC2cm_copy1), EC 1.8.1, 1.8.1.4
   Dihydrolipoamide + NAD+ ⇌ H+ + Lipoamide + NADH  (mitochondria)
   Genes: GCV1 [YDR019C] and GCV2 [YMR189W] and GCV3 [YAL044C] and LPD1 [YFL018C]

4. Glycine C-acetyltransferase (GLYAT), EC 2.3.1.29, 2.3.1.37
   L-2-Amino-3-oxobutanoate + CoA → Acetyl-CoA + Glycine  (cytosol)

5. Glycine cleavage system  mitochondrial (GLYCLm), EC 1.4.4.2, 1.8.1.4, 2.1.2.10
   Glycine + NAD+ + 5,6,7,8-Tetrahydrofolate → CO2 + 5,10-Methylenetetrahydrofolate + NADH + Ammonium  (mitochondria)
   Genes: GCV1 [YDR019C] and GCV2 [YMR189W] and GCV3 [YAL044C] and LPD1 [YFL018C]

6. Homoserine dehydrogenase  NADH   irreversible (HSDxi), EC 1.1.1.3
   L-Aspartate 4-semialdehyde + H+ + NADH → L-Homoserine + NAD+  (cytosol)
   Genes: HOM6 [YJR139C]

7. Phosphoglycerate dehydrogenase (PGCD), EC 1.1.1.95
   3-Phospho-D-glycerate + NAD+ → 3-Phosphohydroxypyruvate + H+ + NADH  (cytosol)
   Genes: SER3 [YER081W] or SER33 [YIL074C]

8. Phosphoserine transaminase (PSERT), EC 2.6.1.52
   3-Phosphohydroxypyruvate + L-Glutamate → 2-Oxoglutarate + O-Phospho-L-serine  (cytosol)
   Genes: SER1 [YOR184W]

9. Phosphoserine phosphatase (L-serine) (PSP_L), EC 3.1.3.3
   H2O + O-Phospho-L-serine → Phosphate + L-Serine  (cytosol)
   Genes: SER2 [YGR208W]

10. L-serine dehydrogenase (LSERDHr), EC 1.1.1.276
   NADP+ + L-Serine ⇌ 2-Aminomalonate semialdehyde + H+ + NADPH  (cytosol)
   Genes: ORA1 [YMR226C]

11. L-serine deaminase (SERD_L), EC 4.3.1.15, 4.3.1.17, 4.3.1.19
   L-Serine → Ammonium + Pyruvate  (cytosol)
   Genes: CHA1 [YCL064C] or SDL1 [YIL167W]

Genes: AGX1, GCV1, GCV2, GCV3, LPD1, SHM2, HOM6, ORA1, SER3, SER33, SER1, SER2, CHA1, SDL1